B22L (wtscott31/megasphaera-mjr8396c-gem): Reactions with no subsystem (part 3 of 3)
Organism: an organism or community that the file does not name
388 reactions and 59 genes.

- MTTL [extracellular space] <=> MTTL [cytosol]. Methanethiol Transport, no gene assigned.
- Methane [extracellular space] <=> Methane [cytosol]. Methane Transport, no gene assigned. MetaNetX MNXR96664.
- H+ [extracellular space] + CO [cytosol] <=> H+ [cytosol] + CO [extracellular space]. CO transporter via diffusion, no gene assigned. MetaNetX MNXR96863.
- Methanol [extracellular space] <=> Methanol [cytosol]. Methanol diffusion, no gene assigned. MetaNetX MNXR101464.
- NAD + Methanol <=> H+ + NADH + Formaldehyde in the cytosol. methanol:NAD+ oxidoreductase (EC 1.1.1.244), no gene assigned. KEGG R00605; MetaNetX MNXR95708.
- Formaldehyde [cytosol] <=> Formaldehyde [extracellular space]. formaldehyde transport via diffusion (extracellular to periplasm), no gene assigned.
- Tetrahydrofolate + Formaldehyde => H2O + 5-10-Methylenetetrahydrofolate in the cytosol. formaldehyde thf binding, no gene assigned. KEGG R09093; MetaNetX MNXR112536.
- 2 NAD + 5-Methyltetrahydrofolate + 2 Reducedferredoxin <=> 2 NADH + 5-10-Methylenetetrahydrofolate + 2 Oxidizedferredoxin in the cytosol. methylene tetrahydrofolate reductase (bifurcating), no gene assigned.
- N2 [extracellular space] <=> N2 [cytosol]. Nitrogen exchange, diffusion, no gene assigned.
- hn [extracellular space] <=> hn [cytosol]. Ex16, no gene assigned.
- n-Butanol [cytosol] <=> n-Butanol [extracellular space]. TrnRxn_cpd03662, no gene assigned.
- Acetone [cytosol] <=> Acetone [extracellular space]. Acetone diffusion, no gene assigned.
- 1,3-Propanediol [cytosol] <=> 1,3-Propanediol [extracellular space]. rxn90023_c0, no gene assigned.
- Skatole [extracellular space] <=> Skatole [cytosol]. skatole diffusion, no gene assigned.
- ATP + Dephospho-CoA => H+ + ADP + CoA in the cytosol. ATP:dephospho-CoA 3'-phosphotransferase (EC 2.7.1.24), no gene assigned. KEGG R00130; MetaNetX MNXR97762.
- H+ + H2CO3 <=> H2O + CO2 in the cytosol. carbonate hydro-lyase (carbon-dioxide-forming) (EC 4.2.1.1), no gene assigned. KEGG R00132, R10092; MetaNetX MNXR100482.
- H2O + Adenosine 3-5-bisphosphate => Phosphate + AMP in the cytosol. Adenosine 3',5'-bisphosphate 3'-phosphohydrolase (EC 3.1.3.7), no gene assigned. KEGG R00188; MetaNetX MNXR96321.
- UDP-N-acetylglucosamine <=> UDP-N-acetyl-D-mannosamine in the cytosol. UDP-N-acetyl-D-glucosamine 2-epimerase (EC 5.1.3.14), no gene assigned. MetaNetX MNXR105024.
- NAD + CoA + 4MOP => CO2 + NADH + Isovaleryl-CoA in the cytosol. 4-methyl-2-oxopentanoate:NAD+ oxidoreductase (CoA-mehtylpropanoylating) (EC 1.2.1.25), no gene assigned. KEGG R01651; MetaNetX MNXR102172.
- 17 H+ + 12 NADPH + 6 Malonyl-CoA + Isovaleryl-CoA => 5 H2O + 6 CO2 + 12 NADP + 7 CoA + fa11 in the cytosol. b-ketoacyl synthetase (Iso-C17:0), no gene assigned.
- Isopentenyldiphosphate + DMAPP <=> PPi + H+ + Geranyldiphosphate in the cytosol. Dimethylallyl-diphosphate:isopentenyl-diphosphate (EC 2.5.1.1), no gene assigned. KEGG R01658; MetaNetX MNXR97512.
- Isopentenyldiphosphate + Geranyldiphosphate => PPi + H+ + Farnesyldiphosphate in the cytosol. Geranyl-diphosphate:isopentenyl-diphosphate geranyltrans-transferase (EC 2.5.1.10), no gene assigned. KEGG R02003; MetaNetX MNXR99634.
- 5 Isopentenyldiphosphate + Farnesyldiphosphate => 5 PPi + 5 H+ + Farnesylfarnesylgeraniol in the cytosol. (2E,6E)-farnesyl-diphosphate:isopentenyl-diphosphate farnesyltranstransferase (adding 5 isopentenyl units) (EC 2.5.1.90), no gene assigned. KEGG R09248; MetaNetX MNXR102153.
- 8 Isopentenyldiphosphate + Farnesyldiphosphate => 8 PPi + 8 H+ + Bactoprenyl diphosphate in the cytosol. Undecaprenyl diphosphate synthase (EC 2.5.1.31), no gene assigned. KEGG R06447; MetaNetX MNXR110252.
- Chorismate => Prephenate in the cytosol. Chorismate pyruvatemutase (EC 5.4.99.5), no gene assigned. KEGG R01715; MetaNetX MNXR96708.
- H+ + Prephenate => H2O + CO2 + Phenylpyruvate in the cytosol. prephenate hydro-lyase (decarboxylating; phenylpyruvate-forming) (EC 4.2.1.51), no gene assigned. MetaNetX MNXR103123.
- NAD + Prephenate => CO2 + NADH + p-hydroxyphenylpyruvate in the cytosol. Prephenate:NAD+ oxidoreductase(decarboxylating) (EC 1.3.1.12), no gene assigned. KEGG R01728; MetaNetX MNXR103121.
- Chorismate <=> Isochorismate in the cytosol. Chorismate hydroxymutase (EC 5.4.4.2, 5.4.99.6), no gene assigned. KEGG R01717; MetaNetX MNXR100784.
- ATP + dTDP <=> ADP + TTP in the cytosol. ATP:dTDP phosphotransferase (EC 2.7.4.6), no gene assigned. KEGG R02093; MetaNetX MNXR101937.
- Phosphate + Nebularine <=> Ribose 1-phosphate + Purine in the cytosol. purine-nucleoside:phosphate ribosyltransferase (EC 2.4.2.1), no gene assigned. KEGG R08368; MetaNetX MNXR103350.
- NADP + Shikimate <=> H+ + NADPH + 3-Dehydroshikimate in the cytosol. Shikimate:NADP+ 3-oxidoreductase (EC 1.1.1.25), no gene assigned. KEGG R02413; MetaNetX MNXR104378.
- ATP + meso-2,6-Diaminopimelate + UDP-N-acetylmuramoyl-L-alanyl-D-glutamate => Phosphate + H+ + ADP + UDP-N-acetylmuramoyl-L-alanyl-D-gamma-glutamyl-meso-2-6-diaminopimelate in the cytosol. UDP-N-acetylmuramoyl-L-alanyl-D-glutamate:(L)-meso-2,6-diaminoheptanedioate gamma-ligase (ADP-forming) (EC 6.3.2.13), no gene assigned. KEGG R02788; MetaNetX MNXR107722.
- 5-Dehydroquinate => H2O + 3-Dehydroshikimate in the cytosol. 3-Dehydroquinate hydro-lyase (EC 4.2.1.10), no gene assigned. KEGG R03084; MetaNetX MNXR97449.
- NAD + CoA + 3MOP => CO2 + NADH + 2-Methylbutyryl-CoA in the cytosol. (S)-3-methyl-2-oxopentanoate:NAD+ 2-oxidoreductase (CoA-methylbutanoylating) (EC 1.2.1.25), no gene assigned. MetaNetX MNXR102174.
- 17 H+ + 12 NADPH + 6 Malonyl-CoA + 2-Methylbutyryl-CoA => 5 H2O + 6 CO2 + 12 NADP + 7 CoA + fa12 in the cytosol. b-ketoacyl synthetase (Anteiso-C17:0), no gene assigned.
- L-Glutamate5-semialdehyde => H2O + H+ + 1-Pyrroline-5-carboxylate in the cytosol. L-glutamate 5-semialdehyde dehydratase (spontaneous), no gene assigned. KEGG R03314; MetaNetX MNXR99897.
- 2 H+ + NADH + 1-Pyrroline-5-carboxylate => NAD + L-Proline in the cytosol. L-Proline:NAD+ 5-oxidoreductase (EC 1.5.1.2), no gene assigned. KEGG R01248; MetaNetX MNXR102303.
- H2O [cytosol] + ATP [cytosol] + Sulfate [extracellular space] => Phosphate [cytosol] + H+ [cytosol] + ADP [cytosol] + Sulfate [cytosol]. sulfate-transporting ATPase (EC 3.6.3.25), no gene assigned. MetaNetX MNXR104655.
- 2 H+ [extracellular space] + Sulfate [extracellular space] <=> 2 H+ [cytosol] + Sulfate [cytosol]. sulfate transport in via proton symport (EC 2.A.53.-.-), no gene assigned.
- Riboflavin [extracellular space] <=> Riboflavin [cytosol]. Riboflavin permease, no gene assigned.
- ATP + Riboflavin => H+ + ADP + FMN in the cytosol. ATP:riboflavin 5'-phosphotransferase (EC 2.7.1.26), no gene assigned. KEGG R00549; MetaNetX MNXR103429.
- ATP + FMN <=> PPi + FAD in the cytosol. ATP:FMN adenylyltransferase (EC 2.7.7.2), no gene assigned. KEGG R00161; MetaNetX MNXR95501.
- H+ [extracellular space] + PAN [extracellular space] <=> H+ [cytosol] + PAN [cytosol]. Pantothenate reversible transport via proton symport, no gene assigned.
- H+ [cytosol] + 2 Cl- [extracellular space] <=> H+ [extracellular space] + 2 Cl- [cytosol]. Chloride/proton antiport, no gene assigned. MetaNetX MNXR96796.
- ATP + 1,2-Diacyl-sn-glycerol dioctadec-11-enoyl => ADP + 1,2-dioctadec-11-enoyl-sn-glycerol 3-phosphate in the cytosol. diacylglycerol kinase (n-C18:1) (EC 2.7.1.107), no gene assigned.
- Glycolaldehyde [extracellular space] <=> Glycolaldehyde [cytosol]. Glycoaldehydye reversible transport, no gene assigned.
- 23 H+ + 16 NADPH + Acetoacetyl-ACP + 7 Malonyl-acyl-carrierprotein- => 8 H2O + 7 CO2 + 16 NADP + 7 ACP + Octadecanoyl-ACP in the cytosol. Fatty acid biosynthesis (n-C18:0), no gene assigned.
- ATP + UDP <=> ADP + UTP in the cytosol. ATP:UDP phosphotransferase (EC 2.7.4.6), no gene assigned. KEGG R00156; MetaNetX MNXR101935.
- Glucose-1-phosphate + UTP <=> PPi + UDP-glucose in the cytosol. UTP:alpha-D-glucose-1-phosphate uridylyltransferase (EC 2.7.7.64, 2.7.7.9), no gene assigned. MetaNetX MNXR100022.
- H+ + Malonyl-CoA => CO2 + Acetyl-CoA in the cytosol. malonyl-CoA carboxy-lyase (acetyl-CoA-forming) (EC 4.1.1.9), no gene assigned. KEGG R00233; MetaNetX MNXR101412.
- Phosphate [extracellular space] + 2 Na+ [extracellular space] <=> Phosphate [cytosol] + 2 Na+ [cytosol]. phosphate Na+ symporter, no gene assigned.
- Phosphate [extracellular space] + 2 H+ [extracellular space] <=> Phosphate [cytosol] + 2 H+ [cytosol]. Inorganic phosphate transporter (EC 2.A.20.-.-), no gene assigned. MetaNetX MNXR102872.
- 5 H+ [cytosol] + NADH [cytosol] + Ubiquinone-8 [cytosol] <=> NAD [cytosol] + 4 H+ [extracellular space] + Ubiquinol-8 [cytosol]. NADH dehydrogenase (ubiquinone-8 & 3 protons) (periplasm) (EC 7.1.1.2), no gene assigned.
- Isopentenyldiphosphate + ditrans,hexacis-Nonaprenyl diphosphate => PPi + 3 H+ + all trans Decaprenyl diphosphate in the cytosol. ditrans,hexacis-nonaprenyl-diphosphate:isopentenyl-diphosphate (EC 2.5.1.31), no gene assigned.
- Isopentenyldiphosphate + all trans Decaprenyl diphosphate => PPi + H+ + Bactoprenyl diphosphate in the cytosol. Di-trans-poly-cis-decaprenylcistransferase (EC 2.5.1.31), no gene assigned.
- H2O + H+ + Deoxyadenosine => NH3 + Deoxyinosine in the cytosol. Deoxyadenosine aminohydrolase (EC 3.5.4.4), no gene assigned. KEGG R02556; MetaNetX MNXR97076.
- H+ + L-methylmalonyl-CoA => CO2 + Propionyl-CoA in the cytosol. methylmalonyl-CoA carboxy-lyase (EC 4.1.1.9), no gene assigned.
- H2O + Nicotinamide ribonucleotide => NH3 + Nicotinate ribonucleotide in the cytosol. Nicotinamide-D-ribonucleotide amidohydrolase (EC 3.5.1.42), no gene assigned. KEGG R02322; MetaNetX MNXR101969.
- H2O + Citraconate <=> D-erythro-3-Methylmalate in the cytosol. rxn02751, no gene assigned. KEGG R03898; MetaNetX MNXR96730.
- H+ [extracellular space] + CELB [extracellular space] <=> H+ [cytosol] + CELB [cytosol]. Cellobiose transport via proton symport, no gene assigned.
- H+ [extracellular space] + Melibiose [extracellular space] <=> H+ [cytosol] + Melibiose [cytosol]. melibiose transport in via symport, no gene assigned. MetaNetX MNXR101460.
- H+ [extracellular space] + Melitose [extracellular space] <=> H+ [cytosol] + Melitose [cytosol]. Raffinose transport in via proton symport, no gene assigned.
- H+ [extracellular space] + Folate [extracellular space] <=> H+ [cytosol] + Folate [cytosol]. folate transport via proton simport, no gene assigned.
- ATP + dGDP <=> ADP + dGTP in the cytosol. ATP:dGDP phosphotransferase (EC 2.7.4.6), no gene assigned. KEGG R01857; MetaNetX MNXR96118.
- ATP + dUDP <=> ADP + dUTP in the cytosol. ATP:dUDP phosphotransferase (EC 2.7.4.6), no gene assigned. KEGG R02331; MetaNetX MNXR101938.
- 3 H+ [extracellular space] + Citrate [extracellular space] <=> 3 H+ [cytosol] + Citrate [cytosol]. Transport of citrate, extracellular (EC 2.A.1.6.-), no gene assigned.
- H+ [extracellular space] + Inosine [extracellular space] <=> H+ [cytosol] + Inosine [cytosol]. INSt2r, no gene assigned. MetaNetX MNXR100850.
- H2O + H+ + CTP => NH3 + UTP in the cytosol. CTP aminohydrolase (EC 3.5.4.13), no gene assigned. KEGG R00568; MetaNetX MNXR97202.
- ATP + N-Acetyl-D-glucosamine => H+ + ADP + N-Acetyl-D-glucosamine 6-phosphate in the cytosol. ATP:N-acetyl-D-glucosamine 6-phosphotransferase (EC 2.7.1.59), no gene assigned. KEGG R01201; MetaNetX MNXR95249.
- H2O + N-Acetyl-D-glucosamine 6-phosphate => Acetate + D-Glucosamine phosphate in the cytosol. N-Acetyl-D-glucosamine-6-phosphate amidohydrolase (EC 3.5.1.25), no gene assigned. KEGG R02059; MetaNetX MNXR95528.
- 2 H+ + Carbamate <=> CO2 + NH3 in the cytosol. carbamate hydro-lyase (EC 3.5.1.110, 4.2.1.104), no gene assigned. KEGG R07316; MetaNetX MNXR96481.
- H+ [extracellular space] + Neu5Ac [extracellular space] <=> H+ [cytosol] + Neu5Ac [cytosol]. N-acetylneuraminate proton symport, no gene assigned. MetaNetX MNXR95291.
- GTP [cytosol] + H+ [extracellular space] => H+ [cytosol] + GTP [extracellular space]. TRANS-RXNAVI-26716.ce, no gene assigned.
- NAD [extracellular space] <=> NAD [cytosol]. NAD transport, nuclear through pores, no gene assigned. MetaNetX MNXR101900.
- H+ + Indolepyruvate => CO2 + Indoleacetaldehyde in the cytosol. 3-(indol-3-yl)pyruvate carboxy-lyase [(2-indol-3-yl)acetaldehyde-forming] (EC 4.1.1.43), no gene assigned. KEGG R01974; MetaNetX MNXR100837.
- 2 H+ [extracellular space] + L-Malate [extracellular space] <=> 2 H+ [cytosol] + L-Malate [cytosol]. Maltose permease MAL31 (EC 2.A.56.-.-), no gene assigned.
- H+ [extracellular space] + Adenosine [extracellular space] <=> H+ [cytosol] + Adenosine [cytosol]. ADNt2r, no gene assigned. MetaNetX MNXR95461.
- H+ [extracellular space] + Xanthosine [extracellular space] <=> H+ [cytosol] + Xanthosine [cytosol]. Xanthosine transport via proton symport, no gene assigned. MetaNetX MNXR105246.
- 49 H2O + Xylan-b-1-4-e0 => 50 Xylan-b-1-4-e0 in the extracellular space. Extracellular xylan degradation (EC 3.2.1.8), no gene assigned.
- H+ [extracellular space] + Cytidine [extracellular space] <=> H+ [cytosol] + Cytidine [cytosol]. Transport of cytidine, extracellular, no gene assigned. MetaNetX MNXR97044.
- H2O [cytosol] + ATP [cytosol] + Zn2+ [extracellular space] => Phosphate [cytosol] + H+ [cytosol] + ADP [cytosol] + Zn2+ [cytosol]. zinc transport via ABC system (EC 3.A.1.15.-, 7.2.2.s), encoded by NZ_CP007443_1_1437 or NZ_CP007443_1_417 or NZ_CP007443_1_44. MetaNetX MNXR105281.
- H2O [cytosol] + ATP [cytosol] + Zn2+ [cytosol] => Phosphate [cytosol] + H+ [cytosol] + ADP [cytosol] + Zn2+ [extracellular space]. Zn2+-exporting ATPase (EC 3.6.3.5, 7.2.2.j), encoded by NZ_CP007443_1_1437 or NZ_CP007443_1_417 or NZ_CP007443_1_44. MetaNetX MNXR105277.
- Zn2+ [cytosol] + 2 H+ [extracellular space] <=> 2 H+ [cytosol] + Zn2+ [extracellular space]. zinc (Zn+2) transport out via proton antiport (periplasm), encoded by NZ_CP007443_1_1646. MetaNetX MNXR105278.
- H2O [cytosol] + ATP [cytosol] + L-Lysine [extracellular space] => Phosphate [cytosol] + H+ [cytosol] + ADP [cytosol] + L-Lysine [cytosol]. ATP phosphohydrolase (polar-amino-acid-importing) (EC 3.6.3.21), encoded by NZ_CP007443_1_494 or NZ_CP007443_1_599 or NZ_CP007443_1_600. MetaNetX MNXR101265.
- L-Lysine [cytosol] + H+ [extracellular space] => H+ [cytosol] + L-Lysine [extracellular space]. L-lysine transport out via proton antiport reversible, encoded by NZ_CP007443_1_1625 or NZ_CP007443_1_307 or NZ_CP007443_1_85.
- L-Lysine [extracellular space] + H+ [extracellular space] <=> H+ [cytosol] + L-Lysine [cytosol]. Lysine transporter, encoded by NZ_CP007443_1_1625 or NZ_CP007443_1_307 or NZ_CP007443_1_85. MetaNetX MNXR101266.
- H2O [cytosol] + ATP [cytosol] + L-Arginine [extracellular space] => Phosphate [cytosol] + H+ [cytosol] + ADP [cytosol] + L-Arginine [cytosol]. ATP phosphohydrolase (polar-amino-acid-importing) (EC 3.6.3.21, 3.A.1.3.-), encoded by NZ_CP007443_1_494 or NZ_CP007443_1_599 or NZ_CP007443_1_600. MetaNetX MNXR95952.
- L-Arginine [extracellular space] + H+ [extracellular space] <=> H+ [cytosol] + L-Arginine [cytosol]. Arginine symporter, encoded by NZ_CP007443_1_1625 or NZ_CP007443_1_307 or NZ_CP007443_1_85.
- L-Arginine [cytosol] + H+ [extracellular space] => H+ [cytosol] + L-Arginine [extracellular space]. L-arginine transport out via proton antiport (cytoplasm to periplasm), encoded by NZ_CP007443_1_1625 or NZ_CP007443_1_307 or NZ_CP007443_1_85.
- H2O [cytosol] + ATP [cytosol] + Ornithine [extracellular space] => Phosphate [cytosol] + H+ [cytosol] + ADP [cytosol] + Ornithine [cytosol]. ornithine transport via ABC system (EC 3.6.3.21), encoded by NZ_CP007443_1_494 or NZ_CP007443_1_599 or NZ_CP007443_1_600. MetaNetX MNXR102222.
- Ornithine [extracellular space] + H+ [extracellular space] <=> H+ [cytosol] + Ornithine [cytosol]. Arginine permease, encoded by NZ_CP007443_1_307.
- Ornithine [cytosol] + H+ [extracellular space] => H+ [cytosol] + Ornithine [extracellular space]. ornithine mitochondrial transport via proton antiport, encoded by NZ_CP007443_1_307.
- H+ + Ornithine => CO2 + Putrescine in the cytosol. L-ornithine carboxy-lyase (putrescine-forming) (EC 4.1.1.17), no gene assigned. KEGG R00670; MetaNetX MNXR102209.
- H+ + NADPH + Putrescine + L-Aspartate4-semialdehyde <=> H2O + NADP + (2S)-2-amino-5-[(3-aminopropyl)amino]pentanoate in the cytosol. carboxyspermidine:NADP+ oxidoreductase (EC 1.5.1.-, 1.5.1.43), no gene assigned.
- H+ + (2S)-2-amino-5-[(3-aminopropyl)amino]pentanoate => CO2 + Spermidine in the cytosol. carboxyspermidine carboxy-lyase (spermidine-forming) (EC 4.1.1.-, 4.1.1.96), no gene assigned.
- Putrescine [cytosol] + H+ [extracellular space] => H+ [cytosol] + Putrescine [extracellular space]. putrescine transport in via proton antiport, irreversible, no gene assigned.
- H2O [cytosol] + ATP [cytosol] + Putrescine [extracellular space] => Phosphate [cytosol] + H+ [cytosol] + ADP [cytosol] + Putrescine [cytosol]. putrescine transport via ABC system (EC 3.6.3.31), encoded by NZ_CP007443_1_1713 or NZ_CP007443_1_199. MetaNetX MNXR103338.
- H2O [cytosol] + ATP [cytosol] + L-Leucine [extracellular space] => Phosphate [cytosol] + H+ [cytosol] + ADP [cytosol] + L-Leucine [cytosol]. nonpolar-amino-acid-transporting ATPase (EC 3.6.3.22), encoded by NZ_CP007443_1_463 or NZ_CP007443_1_465 or NZ_CP007443_1_466. MetaNetX MNXR101054.
- L-Leucine [extracellular space] + Na+ [extracellular space] <=> L-Leucine [cytosol] + Na+ [cytosol]. L-leucine transport in via sodium symport, encoded by NZ_CP007443_1_1625 or NZ_CP007443_1_307. MetaNetX MNXR101056.
- L-Leucine [extracellular space] + H+ [extracellular space] <=> H+ [cytosol] + L-Leucine [cytosol]. Branched chain amino acid:H+ symporter (Leucine), encoded by NZ_CP007443_1_1625 or NZ_CP007443_1_307.
- L-Leucine [cytosol] + H+ [extracellular space] => H+ [cytosol] + L-Leucine [extracellular space]. L-leucine transport in via proton antiport (vacuolar), encoded by NZ_CP007443_1_1625 or NZ_CP007443_1_307. MetaNetX MNXR101058.
- H2O [cytosol] + ATP [cytosol] + L-Histidine [extracellular space] => Phosphate [cytosol] + H+ [cytosol] + ADP [cytosol] + L-Histidine [cytosol]. ATP phosphohydrolase (polar-amino-acid-importing) (EC 3.6.3.21), encoded by NZ_CP007443_1_1061. MetaNetX MNXR100644.
- L-Histidine [extracellular space] + H+ [extracellular space] <=> H+ [cytosol] + L-Histidine [cytosol]. HISt2, encoded by NZ_CP007443_1_1625 or NZ_CP007443_1_49 or NZ_CP007443_1_85 or NZ_CP007443_1_98.
- L-Histidine [cytosol] + H+ [extracellular space] => H+ [cytosol] + L-Histidine [extracellular space]. L-histidine transport in via proton antiport (vacuolar), encoded by NZ_CP007443_1_1625 or NZ_CP007443_1_49 or NZ_CP007443_1_85 or NZ_CP007443_1_98.
- H2O [cytosol] + ATP [cytosol] + Co2+ [extracellular space] => Phosphate [cytosol] + H+ [cytosol] + ADP [cytosol] + Co2+ [cytosol]. Cobalt-ABC transport, encoded by NZ_CP007443_1_105 or NZ_CP007443_1_1351 or NZ_CP007443_1_1437 or NZ_CP007443_1_1494 or NZ_CP007443_1_1495 or NZ_CP007443_1_44 or NZ_CP007443_1_790.
- H2O [cytosol] + ATP [cytosol] + Co2+ [cytosol] => Phosphate [cytosol] + H+ [cytosol] + ADP [cytosol] + Co2+ [extracellular space]. Cobalt (Co+2) ABC transporter (periplasm), encoded by NZ_CP007443_1_105 or NZ_CP007443_1_1351 or NZ_CP007443_1_1437 or NZ_CP007443_1_1494 or NZ_CP007443_1_1495 or NZ_CP007443_1_44 or NZ_CP007443_1_790.
- Co2+ [cytosol] + 2 H+ [extracellular space] <=> 2 H+ [cytosol] + Co2+ [extracellular space]. cobalt (Co+2) transport out via proton antiport (periplasm), encoded by NZ_CP007443_1_1646.
- H2O [cytosol] + ATP [cytosol] + L-Threonine [extracellular space] => Phosphate [cytosol] + H+ [cytosol] + ADP [cytosol] + L-Threonine [cytosol]. ATP phosphohydrolase (polar-amino-acid-importing) (EC 3.6.3.21), encoded by NZ_CP007443_1_463 or NZ_CP007443_1_465 or NZ_CP007443_1_494 or NZ_CP007443_1_524 or NZ_CP007443_1_599 or NZ_CP007443_1_600.
- L-Threonine [extracellular space] + H+ [extracellular space] <=> H+ [cytosol] + L-Threonine [cytosol]. THRt2, encoded by NZ_CP007443_1_1625 or NZ_CP007443_1_85 or NZ_CP007443_1_98. MetaNetX MNXR104850.
- L-Threonine [cytosol] + H+ [extracellular space] => H+ [cytosol] + L-Threonine [extracellular space]. L-threonine efflux transport via proton antiport (periplasm), encoded by NZ_CP007443_1_1625 or NZ_CP007443_1_85 or NZ_CP007443_1_98. MetaNetX MNXR104851.
- L-Threonine [extracellular space] + Na+ [extracellular space] <=> L-Threonine [cytosol] + Na+ [cytosol]. L-threonine  via sodium symport (periplasm), encoded by NZ_CP007443_1_1625 or NZ_CP007443_1_85 or NZ_CP007443_1_98.
- L-Threonine [cytosol] + H+ [extracellular space] <=> H+ [cytosol] + L-Threonine [periplasm]. transport of l-threonine [cytosol-extraorganism](secondary antiport), encoded by NZ_CP007443_1_1625 or NZ_CP007443_1_85 or NZ_CP007443_1_98.
- H2O [cytosol] + ATP [cytosol] + L-Arabinose [extracellular space] => Phosphate [cytosol] + H+ [cytosol] + ADP [cytosol] + L-Arabinose [cytosol]. L-arabinose transport via ABC system, encoded by NZ_CP007443_1_1713.
- L-Arabinose [extracellular space] + H+ [extracellular space] <=> H+ [cytosol] + L-Arabinose [cytosol]. L-arabinose transport via proton symport, encoded by NZ_CP007443_1_1492 or NZ_CP007443_1_384.
- L-Arabinose [cytosol] + H+ [extracellular space] => H+ [cytosol] + L-Arabinose [extracellular space]. L-arabinose transport via proton antiport (periplasm), encoded by NZ_CP007443_1_1492 or NZ_CP007443_1_384.
- H2O [cytosol] + ATP [cytosol] + Ni2+ [extracellular space] => Phosphate [cytosol] + H+ [cytosol] + ADP [cytosol] + Ni2+ [cytosol]. nickel transport via ABC system (EC 3.6.3.24, 7.2.2.i), encoded by NZ_CP007443_1_105 or NZ_CP007443_1_1351 or NZ_CP007443_1_1494 or NZ_CP007443_1_1495 or NZ_CP007443_1_1701.
- H2O [cytosol] + ATP [cytosol] + Ni2+ [cytosol] => Phosphate [cytosol] + H+ [cytosol] + ADP [cytosol] + Ni2+ [extracellular space]. Nickle (Ni+2) ABC transporter (periplasm), encoded by NZ_CP007443_1_105 or NZ_CP007443_1_1351 or NZ_CP007443_1_1494 or NZ_CP007443_1_1495 or NZ_CP007443_1_1701.
- Ni2+ [cytosol] + 2 H+ [extracellular space] <=> 2 H+ [cytosol] + Ni2+ [extracellular space]. nickle (Ni+2) transport out via proton antiport (periplasm), encoded by NZ_CP007443_1_1646.
- H2O [cytosol] + ATP [cytosol] + L-Isoleucine [extracellular space] => Phosphate [cytosol] + H+ [cytosol] + ADP [cytosol] + L-Isoleucine [cytosol]. nonpolar-amino-acid-transporting ATPase (EC 3.6.3.22), encoded by NZ_CP007443_1_463 or NZ_CP007443_1_465 or NZ_CP007443_1_466. MetaNetX MNXR100821.
- L-Isoleucine [extracellular space] + Na+ [extracellular space] <=> L-Isoleucine [cytosol] + Na+ [cytosol]. L-isoleucine transport in via sodium symport, encoded by NZ_CP007443_1_1625 or NZ_CP007443_1_307 or NZ_CP007443_1_512. MetaNetX MNXR100823.
- L-Isoleucine [extracellular space] + H+ [extracellular space] <=> H+ [cytosol] + L-Isoleucine [cytosol]. Branched chain amino acid:H+ symporter (Isoleucine), encoded by NZ_CP007443_1_1625 or NZ_CP007443_1_307 or NZ_CP007443_1_512.
- L-Isoleucine [cytosol] + H+ [extracellular space] => H+ [cytosol] + L-Isoleucine [extracellular space]. L-isoleucine transport in via proton antiport (vacuolar), encoded by NZ_CP007443_1_1625 or NZ_CP007443_1_307 or NZ_CP007443_1_512. MetaNetX MNXR100825.
- H2O [cytosol] + ATP [cytosol] + L-Cysteine [extracellular space] => Phosphate [cytosol] + H+ [cytosol] + ADP [cytosol] + L-Cysteine [cytosol]. ATP phosphohydrolase (polar-amino-acid-importing) (EC 3.6.3.21), encoded by NZ_CP007443_1_494 or NZ_CP007443_1_599 or NZ_CP007443_1_600. MetaNetX MNXR97025.
- H2O [cytosol] + ATP [cytosol] + L-Cysteine [cytosol] => Phosphate [cytosol] + H+ [cytosol] + ADP [cytosol] + L-Cysteine [extracellular space]. L-cysteine export via ABC system (cytoplasm to periplasm), encoded by NZ_CP007443_1_494 or NZ_CP007443_1_599 or NZ_CP007443_1_600. MetaNetX MNXR97026.
- H+ [extracellular space] + L-Cysteine [extracellular space] <=> H+ [cytosol] + L-Cysteine [cytosol]. L-cysteine reversible transport via proton symport, encoded by NZ_CP007443_1_1625 or NZ_CP007443_1_85 or NZ_CP007443_1_98. MetaNetX MNXR97027.
- H+ [extracellular space] + L-Asparagine [extracellular space] <=> H+ [cytosol] + L-Asparagine [cytosol]. L-asparagine transport in via proton symport, encoded by NZ_CP007443_1_1625 or NZ_CP007443_1_85 or NZ_CP007443_1_98. MetaNetX MNXR96066.
- L-Asparagine [cytosol] + H+ [extracellular space] => H+ [cytosol] + L-Asparagine [extracellular space]. L-asparagine transport in via proton antiport (vacuolar), encoded by NZ_CP007443_1_1625 or NZ_CP007443_1_85 or NZ_CP007443_1_98.
- H2O [cytosol] + ATP [cytosol] + L-Asparagine [extracellular space] => Phosphate [cytosol] + H+ [cytosol] + ADP [cytosol] + L-Asparagine [cytosol]. L-asparagine transport via ABC system (periplasm) (EC 3.6.3.21), encoded by NZ_CP007443_1_494 or NZ_CP007443_1_524 or NZ_CP007443_1_599 or NZ_CP007443_1_600.
- H2O [cytosol] + ATP [cytosol] + Ca2+ [cytosol] => Phosphate [cytosol] + H+ [cytosol] + ADP [cytosol] + Ca2+ [extracellular space]. calcium efflux  via ABC system (EC 3.6.3.-, 3.6.3.8, 7.2.2.h), encoded by NZ_CP007443_1_1701. MetaNetX MNXR96435.
- H2O [cytosol] + ATP [cytosol] + Ca2+ [extracellular space] => Phosphate [cytosol] + H+ [cytosol] + ADP [cytosol] + Ca2+ [cytosol]. calcium transport via ABC system (EC 3.6.3.-), encoded by NZ_CP007443_1_1701. MetaNetX MNXR96434.
- H2O [cytosol] + ATP [cytosol] + Cd2+ [cytosol] => Phosphate [cytosol] + H+ [cytosol] + ADP [cytosol] + Cd2+ [extracellular space]. Cadmium-translocating P-type ATPase (EC 3.6.3.3, 3.6.3.46, 3.A.3.-.-), encoded by NZ_CP007443_1_1437 or NZ_CP007443_1_1701 or NZ_CP007443_1_44.
- H+ [extracellular space] + Cd2+ [cytosol] <=> H+ [cytosol] + Cd2+ [extracellular space]. cadmium (Cd+2) transport out via proton antiport (periplasm), no gene assigned.
- H2O [cytosol] + ATP [cytosol] + Cd2+ [extracellular space] => Phosphate [cytosol] + H+ [cytosol] + ADP [cytosol] + Cd2+ [cytosol]. cadmium transport in via ABC system, encoded by NZ_CP007443_1_1437 or NZ_CP007443_1_1701 or NZ_CP007443_1_44.
- H2O [cytosol] + ATP [cytosol] + Cu2+ [cytosol] => Phosphate [cytosol] + H+ [cytosol] + ADP [cytosol] + Cu2+ [extracellular space]. Copper-transporting ATPase (EC 3.6.3.-, 3.6.3.4, 3.A.3.-.-), encoded by NZ_CP007443_1_1437. MetaNetX MNXR96950.
- H2O [cytosol] + ATP [cytosol] + Cu2+ [extracellular space] => Phosphate [cytosol] + H+ [cytosol] + ADP [cytosol] + Cu2+ [cytosol]. Copper transport via ABC system, encoded by NZ_CP007443_1_1437.
- H2O [cytosol] + ATP [cytosol] + D-Ribose [extracellular space] => Phosphate [cytosol] + H+ [cytosol] + ADP [cytosol] + D-Ribose [cytosol]. monosaccharide-transporting ATPase (EC 3.6.3.17), no gene assigned. MetaNetX MNXR104034.
- H2O [cytosol] + ATP [cytosol] + D-Ribose [cytosol] => Phosphate [cytosol] + H+ [cytosol] + ADP [cytosol] + D-Ribose [extracellular space]. D-ribose transport out via ABC system (EC 3.A.1.2.-), no gene assigned.